Ubiquinone and other terpenoid-quinone biosynthesis - Clostridium sp. BNL1100
KEGG pathway clb00130
Organism: Clostridium sp. BNL1100 (Prokaryotes > Bacteria > Clostridia > Clostridium)
Derived from the reference map by orthology, which does not show that the pathway is active here.
Class: Metabolism > Metabolism of cofactors and vitamins

Reactions
* 2,3-Dimethyl-5-phytylquinol <=> gamma-Tocopherol (R07502, EC 5.5.1.24). Catalysed by tocopherol cyclase: Clo1100_2348.
* 2-Methyl-6-phytylquinol <=> delta-Tocopherol (R07503, EC 5.5.1.24). Catalysed by tocopherol cyclase: Clo1100_2348.
* 6-Geranylgeranyl-2,3-dimethylbenzene-1,4-diol => gamma-Tocotrienol. gamma-Tocotrienol <=> 6-Geranylgeranyl-2,3-dimethylbenzene-1,4-diol (R10624, EC 5.5.1.24). Catalysed by tocopherol cyclase: Clo1100_2348.
* 6-Geranylgeranyl-2-methylbenzene-1,4-diol => delta-Tocotrienol. delta-Tocotrienol <=> 6-Geranylgeranyl-2-methylbenzene-1,4-diol (R10623, EC 5.5.1.24). Catalysed by tocopherol cyclase: Clo1100_2348.
* 4-Hydroxybenzoate + all-trans-Polyprenyl diphosphate => 4-Hydroxy-3-polyprenylbenzoate. all-trans-Polyprenyl diphosphate + 4-Hydroxybenzoate <=> 4-Hydroxy-3-polyprenylbenzoate + Diphosphate (R05000, EC 2.5.1.39). Catalysed by 4-hydroxybenzoate polyprenyltransferase: Clo1100_0773.
* 4-Hydroxy-3-polyprenylbenzoate => 2-Polyprenylphenol. 2-Polyprenylphenol + CO2 <=> 4-Hydroxy-3-polyprenylbenzoate (R04985, EC 4.1.1.98). Catalysed by 4-hydroxy-3-polyprenylbenzoate decarboxylase: Clo1100_0772; flavin prenyltransferase: Clo1100_3341.
